EMBL GEMs Mitsuokella multacida DSM 20544: Citric Acid Cycle
Organism: Mitsuokella multacida DSM 20544
4 reactions and 8 genes.
The model file names no subsystems; reactions are grouped by the subsystem or pathway that their identifiers have in BiGG, VMH, KEGG or MetaCyc, so a group may be only a fragment of its pathway.

1. Fumarase (FUM), EC 4.2.1.2
   Fumarate + H2O ⇌ L-Malate  (cytosol)
   Genes: MITSMUL_RS07500 and MITSMUL_RS07495

2. Malate dehydrogenase (MDH), EC 1.1.1.37
   L-Malate + NAD+ ⇌ H+ + NADH + Oxaloacetate  (cytosol)
   Genes: MITSMUL_RS08905

3. Succinate dehydrogenase (SUCD1), EC 1.3.5.1
   FADH2 + Fumarate → FAD + Succinate  (cytosol)
   Genes: MITSMUL_RS07505 and sdhA and sdhB

4. Succinyl-CoA synthetase (ADP-forming) (SUCOAS), EC 6.2.1.5
   ATP + CoA + Succinate ⇌ ADP + Phosphate + Succinyl-CoA  (cytosol)
   Genes: sucD and sucC